Pathway: Cysteine and methionine metabolism - Chlamydia trachomatis L2b/Ams2
KEGG pathway ctla00270
Organism: Chlamydia trachomatis L2b/Ams2 (Prokaryotes > Bacteria > Chlamydiota > Chlamydia)
Derived from the reference map by orthology, which does not show that the pathway is active here.
Class: Metabolism > Amino acid metabolism

Cysteine and methionine are sulfur-containing amino acids. Cysteine is synthesized from serine through different pathways in different organism groups. In bacteria and plants, cysteine is converted from serine (via acetylserine) by transfer of hydrogen sulfide. In animals, methionine-derived homocysteine is used as sulfur source and its condensation product with serine (cystathionine) is converted to cysteine. Cysteine is metabolized to pyruvate in multiple routes. Methionine is an essential amino acid, which animals cannot synthesize. In bacteria and plants, methionine is synthesized from aspartate. S-Adenosylmethionine (SAM), synthesized from methionine and ATP, is a methyl group donor in many important transfer reactions including DNA methylation for regulation of gene expression. SAM may also be used to regenerate methionine in the methionine salvage pathway.

Reactions:
5'-Methylthioadenosine => S-Methyl-5-thio-D-ribose 1-phosphate. 5'-Methylthioadenosine + Orthophosphate <=> Adenine + S-Methyl-5-thio-D-ribose 1-phosphate (R01402, EC 2.4.2.28). Catalysed by purine-nucleoside/S-methyl-5'-thioadenosine phosphorylase / adenosine deaminase: L2BAMS2_00058.
L-Aspartate => 4-Phospho-L-aspartate. ATP + L-Aspartate <=> ADP + 4-Phospho-L-aspartate (R00480, EC 2.7.2.4). Catalysed by aspartate kinase: L2BAMS2_00375.
4-Phospho-L-aspartate => L-Aspartate 4-semialdehyde. L-Aspartate 4-semialdehyde + Orthophosphate + NADP+ <=> 4-Phospho-L-aspartate + NADPH + H+ (R02291, EC 1.2.1.11). Catalysed by aspartate-semialdehyde dehydrogenase: L2BAMS2_00376.
3-Sulfino-L-alanine => 3-Sulfinylpyruvate. 3-Sulfino-L-alanine + 2-Oxoglutarate <=> 3-Sulfinylpyruvate + L-Glutamate (R02619, EC 2.6.1.1). Catalysed by aspartate aminotransferase: L2BAMS2_00669.
L-Cysteine <=> Mercaptopyruvate. L-Cysteine + 2-Oxoglutarate <=> Mercaptopyruvate + Glutamate (R00896, EC 2.6.1.1). Catalysed by aspartate aminotransferase: L2BAMS2_00669.
L-Cysteate <=> 3-Sulfopyruvate. L-Cysteate + 2-Oxoglutarate <=> 3-Sulfopyruvate + L-Glutamate (R02433, EC 2.6.1.1). Catalysed by aspartate aminotransferase: L2BAMS2_00669.
(2R)-3-Sulfolactate <=> 3-Sulfopyruvate. (2R)-3-Sulfolactate + NAD+ <=> 3-Sulfopyruvate + NADH + H+ (R07136, EC 1.1.1.37). Catalysed by malate dehydrogenase: L2BAMS2_00389.

Compounds on the reference map, across all species:
S-Adenosyl-L-methionine; S-Adenosyl-L-homocysteine; Pyruvate; L-Alanine; L-Aspartate; Glutathione; Sulfate; L-Serine; L-Methionine; Sulfite; L-Cysteine; 2-Oxobutanoate; L-Homocysteine; 5'-Methylthioadenosine; 3-Phospho-D-glycerate; L-Homoserine; Hydrogen sulfide; Methanethiol; L-Aspartate 4-semialdehyde; L-Cystine; L-Cysteate; 3-Sulfino-L-alanine; D-Cysteine; Mercaptopyruvate; O-Acetyl-L-serine; O-Phospho-L-serine; O-Acetyl-L-homoserine; O-Phospho-L-homoserine; O-Succinyl-L-homoserine; S-Adenosylmethioninamine; 4-Methylthio-2-oxobutanoic acid; 1-Aminocyclopropane-1-carboxylate; L-Homocystine; Thiocysteine; Dehydroalanine; L-Cystathionine; (S)-2-Aminobutanoate; L-Methionine S-oxide; 4-Phospho-L-aspartate; 5-Methylthio-D-ribose; N-Formylmethionine; 3-Phosphonooxypyruvate; S-Inosyl-L-homocysteine; S-Ribosyl-L-homocysteine; S-Methyl-5-thio-D-ribose 1-phosphate; S-Methyl-5-thio-D-ribulose 1-phosphate; Nicotianamine; Aminoacyl-L-methionine; S-Glutathionyl-L-cysteine; 3-Sulfinylpyruvate; 3-Sulfopyruvate; 3-Mercaptolactate; S-Sulfo-L-cysteine; Ethylene; 3-(Methylthio)propanoate; Sulfur dioxide; 1-Deoxy-D-xylulose 5-phosphate; HSO3-; (S)-3-Sulfolactate; (2R)-3-Sulfolactate; 1,2-Dihydroxy-5-(methylthio)pent-1-en-3-one; 2,3-Diketo-5-methylthiopentyl-1-phosphate; 2-Hydroxy-3-keto-5-methylthiopentenyl-1-phosphate; N-Acyl-L-homoserine lactone; 5'-S-Methyl-5'-thioinosine; gamma-L-Glutamyl-L-2-aminobutyrate; Ophthalmate; S-Methyl-1-thio-D-xylulose 5-phosphate

Related pathways:
Glycolysis / Gluconeogenesis; Alanine, aspartate and glutamate metabolism; Glycine, serine and threonine metabolism; Valine, leucine and isoleucine biosynthesis; Glutathione metabolism; Pyruvate metabolism; Propanoate metabolism; Pantothenate and CoA biosynthesis; Terpenoid backbone biosynthesis; Sulfur metabolism
